Pyruvate Metabolism in an organism or community that the file does not name
Subsystem of Ec_iAF1260 (cdanielmachado/framed), a genome-scale metabolic model of an organism or community that the file does not name. It holds 9 reactions and 36 genes.

reaction | equation | compartment | EC | gene rule | PMID
ACKr: acetate kinase | Acetate + ATP <-> Acetyl phosphate + ADP | cytosol | 2.7.2.1 | tdcD or ackA or purT | -
PTAr: phosphotransacetylase | Acetyl CoA + Phosphate <-> Acetyl phosphate + CoA | cytosol | 2.3.1.8 | pta or eutD | -
ACS: acetyl CoA synthetase | Acetate + ATP + CoA -> Acetyl CoA + AMP + Diphosphate | cytosol | 6.2.1.1 | acs | -
ACALD: acetaldehyde dehydrogenase acetylating | Acetaldehyde + CoA + NAD+ <-> Acetyl CoA + H + Nicotinamide adenine dinucleotide reduced | cytosol | 1.2.1.10 | mhpF or adhE | -
ALCD2x: alcohol dehydrogenase ethanol | Ethanol + NAD+ <-> Acetaldehyde + H + Nicotinamide adenine dinucleotide reduced | cytosol | 1.1.1.1 | frmA or adhP or adhE | -
LDH_D: D lactate dehydrogenase | D Lactate + NAD+ <-> H + Nicotinamide adenine dinucleotide reduced + Pyruvate | cytosol | 1.1.1.28 | dld or ldhA | -
PFL: pyruvate formate lyase | CoA + Pyruvate -> Acetyl CoA + Formate | cytosol | 2.3.1.54 | ((pflA and pflB) and yfiD) or (pflA and pflB) or (pflA and tdcE) or (pflD and pflC) | -
FHL: Formate hydrogen lyase | Formate + H -> CO2 + H2 | cytosol | - | (fdhF and (hyfA and hyfB and hyfC and hyfD and hyfE and hyfF and hyfG and hyfH and hyfI and hyfJ)) or (fdhF and (hycG and hycF and hycE and hycD and hycC and hycB)) | - Closed in the default model.
OAADC: oxaloacetate decarboxylase | H + Oxaloacetate -> CO2 + Pyruvate | cytosol | 4.1.1.3 | eda | -

Genes: mhpF, adhE, tdcD, ackA, purT, acs, frmA, adhP, fdhF, hyfA, hyfB, hyfC, hyfD, hyfE, hyfF, hyfG, hyfH, hyfI, hyfJ, hycG, hycF, hycE, hycD, hycC, hycB, dld, ldhA, eda, pflA, pflB, yfiD, tdcE, pflD, pflC, pta, eutD